One subsystem of Path2Models BMID000000142701, a genome-scale metabolic model of Listeria monocytogenes SLCC2376: 4 reactions and 1 gene.
The model assigns no subsystems; reactions are grouped by the KEGG pathway of their KEGG reaction, so a group may be only a fragment of its pathway. Arrows are two-way because the pipeline did not curate directions.

1. 15-cis-phytoene:acceptor oxidoreductase, EC 1.3.99.-, 1.3.99.28, 1.3.99.29, 1.3.99.30, 1.3.99.31
   15-cis-phytoene + an oxidized electron acceptor ⇌ all-trans-phytofluene + AH2  (intracellular)
   Genes: LMOSLCC2376_0972

2. 15-cis-phytoene:acceptor oxidoreductase, EC 1.3.5.5, 1.3.99.-, 1.3.99.28, 1.3.99.29, 1.3.99.30, 1.3.99.31
   all-trans-zeta-carotene + AH2 ⇌ all-trans-phytofluene + an oxidized electron acceptor  (intracellular)
   Genes: LMOSLCC2376_0972

3. Neurosporene, hydrogen-donor:oxygen oxidoreductase, EC 1.3.5.6, 1.3.99.26, 1.3.99.30, 1.3.99.31
   2 H2O + lycopene + an oxidized electron acceptor ⇌ AH2 + dioxygen + neurosporene  (intracellular)
   Genes: LMOSLCC2376_0972

4. zeta-Carotene, hydrogen-donor:oxygen oxidoreductase, EC 1.3.5.6, 1.3.99.26, 1.3.99.28, 1.3.99.30, 1.3.99.31
   2 H2O + an oxidized electron acceptor + neurosporene ⇌ all-trans-zeta-carotene + AH2 + dioxygen  (intracellular)
   Genes: LMOSLCC2376_0972

Subsystem: Carotenoid biosynthesis